reductive TCA cycle II in an organism or community that the file does not name
Subsystem of ecoli_k12_genome (kshitijtandon/fisabio-gapseq-workshop), a genome-scale metabolic model of an organism or community that the file does not name. It holds 22 reactions and 16 genes.

1. (S)-malate:NAD+ oxidoreductase (rxn00248_c0), EC 1.1.1.37
   NAD + L-Malate <-> H+ + NADH + Oxaloacetate  (cytosol)
   Genes: NP_417703.1
   KEGG R00342; MetaNetX MNXR101439

2. (3S)-citryl-CoA oxaloacetate-lyase (acetyl-CoA-forming) (rxn00259_c0), EC 4.1.3.34
   (3S)-Citryl-CoA <-> H+ + Acetyl-CoA + Oxaloacetate  (cytosol)
   Genes: NP_415148.1 and NP_415149.4
   KEGG R00354; MetaNetX MNXR106488

3. pyruvate ferredoxin oxidoreductase (rxn05938_c0), EC 1.2.7.1
   H+ + CO2 + Acetyl-CoA + 2 Reducedferredoxin <-> Pyruvate + CoA + 2 Oxidizedferredoxin  (cytosol)

4. PDH2 (rxn10951_c0), EC 1.2.7.1, 1.2.7.2
   2 H+ + Pyruvate + CoA + FMN -> CO2 + Acetyl-CoA + FMNH2  (cytosol)

5. 2-oxobutanoate:ferredoxin 2-oxidoreductase (CoA-propionylating) (rxn05940_c0), EC 1.2.7.1, 1.2.7.2
   CoA + 2-Oxobutyrate + 2 Oxidizedferredoxin -> H+ + CO2 + Propionyl-CoA + 2 Reducedferredoxin  (cytosol)

6. 2-oxoglutarate synthase (rxn31312_c0), EC 1.2.7.3, 1.2.7.9
   H+ + CO2 + Succinyl-CoA + 2 Reducedferredoxin <-> 2-Oxoglutarate + CoA + 2 Oxidizedferredoxin  (cytosol)

7. (S)-malate hydro-lyase (fumarate-forming) (rxn00799_c0), EC 4.2.1.2
   L-Malate <-> H2O + Fumarate  (cytosol)
   Genes: NP_416128.1 or NP_416129.1 or NP_418546.1 or NP_418562.4
   KEGG R01082; MetaNetX MNXR99705

8. fumarate reductase (rxn08527_c0), EC 1.3.5.1
   Fumarate + Menaquinol 8 -> Succinate + Menaquinone 8  (cytosol)
   Genes: (NP_415251.1 or NP_415252.1 or NP_418578.1) and NP_418575.1 and NP_418576.1

9. Succinate:CoA ligase (ADP-forming) (rxn00285_c0), EC 6.2.1.5
   ATP + CoA + Succinate <-> Phosphate + ADP + Succinyl-CoA  (cytosol)
   Genes: NP_415256.1 and NP_415257.1
   KEGG R00405; MetaNetX MNXR104635

10. fumarate reductase complex (i.e. FRD, involved in anaerobic respiration, repressed in aerobic respiration) (rxn09272_c0), EC 1.3.5.1
   Succinate + Ubiquinone-8 -> Fumarate + Ubiquinol-8  (cytosol)
   Genes: (NP_415251.1 or NP_415252.1 or NP_417069.1 or NP_418578.1) and NP_418575.1 and NP_418576.1

11. fumarate reductase (rxn08528_c0), EC 1.3.5.1
   Fumarate + 2-Demethylmenaquinol 8 -> Succinate + 2-Demethylmenaquinone 8  (cytosol)
   Genes: (NP_415251.1 or NP_415252.1 or NP_418578.1) and NP_418575.1 and NP_418576.1

12. Succinic dehydrogenase (rxn09417_c0), EC 1.3.5.1
   Succinate + Ubiquinone-6 -> Fumarate + Ubiquinol-6  (cytosol)
   Genes: (NP_415251.1 or NP_415252.1 or NP_417069.1 or NP_418578.1) and NP_418575.1 and NP_418576.1

13. succinate dehydrogenase (menaquinol 7:0 proton) (rxn13706_c0), EC 1.3.5.1
   Fumarate [cytosol] + mql7 [extracellular space] <-> Succinate [cytosol] + Menaquinone 7 [extracellular space]
   Genes: (NP_415251.1 or NP_415252.1 or NP_418578.1) and NP_418575.1 and NP_418576.1

14. succinate dehydrogenase (methylmenaquinol 7: 0proton) (rxn13707_c0), EC 1.3.5.1
   Fumarate [cytosol] + methymenaquinol 7 [extracellular space] -> Succinate [cytosol] + methylmenaquinone 7 [extracellular space]
   Genes: (NP_415251.1 or NP_415252.1 or NP_418578.1) and NP_418575.1 and NP_418576.1

15. citrate hydroxymutase (rxn00973_c0), EC 4.2.1.3, 4.2.1.4
   Citrate <-> Isocitrate  (cytosol)
   Genes: NP_415292.2
   KEGG R01324; MetaNetX MNXR95384

16. isocitrate hydro-lyase (cis-aconitate-forming) (rxn01388_c0), EC 4.2.1.3, 4.2.1.4
   Isocitrate <-> H2O + cis-Aconitate  (cytosol)
   Genes: NP_415292.2
   KEGG R01900; MetaNetX MNXR95387

17. citrate hydro-lyase (cis-aconitate-forming) (rxn00974_c0), EC 4.2.1.3, 4.2.1.4
   Citrate <-> H2O + cis-Aconitate  (cytosol)
   Genes: NP_415292.2
   KEGG R01325; MetaNetX MNXR95386

18. isocitrate hydro-lyase (cis-aconitate-forming) (rxn15280_c0), EC 4.2.1.3, 4.2.1.4
   D-threo-Isocitric acid <-> H2O + cis-Aconitate  (cytosol)
   Genes: NP_415292.2

19. isocitrate hydro-lyase (cis-aconitate-forming) (rxn15281_c0), EC 4.2.1.3, 4.2.1.4
   D-erythro-Isocitric acid <-> H2O + cis-Aconitate  (cytosol)
   Genes: NP_415292.2

20. Itaconate:CoA ligase (ADP-forming) (rxn01731_c0), EC 6.2.1.5
   H+ + ATP + CoA + Itaconate <-> Phosphate + ADP + Itaconyl-CoA  (cytosol)
   Genes: NP_415256.1 and NP_415257.1
   KEGG R02404; MetaNetX MNXR100884

21. citrate hydroxymutase (rxn15171_c0), EC 4.2.1.3, 4.2.1.4
   Citrate <-> D-threo-Isocitric acid  (cytosol)
   Genes: NP_415292.2

22. citrate hydroxymutase (rxn15172_c0), EC 4.2.1.3, 4.2.1.4
   Citrate <-> D-erythro-Isocitric acid  (cytosol)
   Genes: NP_415292.2

Genes: NP_417703.1, NP_415148.1, NP_415149.4, NP_415256.1, NP_415257.1, NP_416128.1, NP_416129.1, NP_418546.1, NP_418562.4, NP_415292.2, NP_415251.1, NP_415252.1, NP_418578.1, NP_418575.1, NP_418576.1, NP_417069.1